One subsystem of AGORA2 Campylobacter coli 111 3, a genome-scale metabolic model of Campylobacter coli 111 3, version 2.01: 20 reactions and 21 genes.

1. alcohol dehydrogenase (ethanol), EC 1.1.1.1, 1.1.1.71
   Ethanol + Nicotinamide adenine dinucleotide <-> Acetaldehyde + proton + Nicotinamide adenine dinucleotide - reduced  (cytosol)
   Genes: (CCO1_RS04945 or WP_002782240.1) or (WP_002782240.1 or CCO1_RS04945)
   Rhea 25293; KEGG R00754; MetaNetX MNXR95725

2. Aldehyde Dehydrogenase (Acetaldehyde, NAD), EC 1.2.1.3, 1.2.1.5
   Acetaldehyde + Water + Nicotinamide adenine dinucleotide -> Acetate + 2 proton + Nicotinamide adenine dinucleotide - reduced  (cytosol)
   Genes: WP_002780801.1
   Rhea 25297; KEGG R00710; MetaNetX MNXR95749

3. Acetyl Coenzyme A Synthetase, EC 6.2.1.1
   Acetate + ATP + Coenzyme A -> Acetyl-CoA + AMP + Diphosphate  (cytosol)
   Genes: CCO1_RS05035 or WP_002779507.1 or CCO1_RS01615
   Rhea 23179; KEGG R00235; MetaNetX MNXR95413

4. Enolase, EC 4.2.1.11
   D-Glycerate 2-phosphate <-> Water + Phosphoenolpyruvate  (cytosol)
   Genes: 887280.3.88_3.peg
   Rhea 10167; KEGG R00658; MetaNetX MNXR97932

5. Pyruvate Kinase, EC 2.7.1.40
   ADP + proton + Phosphoenolpyruvate -> ATP + Pyruvate  (cytosol)
   Genes: 887280.3.563_36.peg
   Rhea 18160; KEGG R00200; MetaNetX MNXR103371

6. L-Lactate Dehydrogenase, EC 1.1.1.27
   L-lactate + Nicotinamide adenine dinucleotide <-> proton + Nicotinamide adenine dinucleotide - reduced + Pyruvate  (cytosol)
   Genes: CCO1_RS06530 or CCO1_RS06530
   Rhea 23447; KEGG R00703; MetaNetX MNXR101040

7. phosphoenolpyruvate synthase, EC 2.7.9.2
   ATP + Water + Pyruvate -> AMP + 2 proton + Phosphoenolpyruvate + hydrogenphosphate  (cytosol)
   Genes: CCO1_RS03300
   MetaNetX MNXR4414

8. Fructose-Bisphosphate Aldolase, EC 4.1.2.13
   D-Fructose 1,6-bisphosphate <-> Dihydroxyacetone phosphate + Glyceraldehyde 3-phosphate  (cytosol)
   Genes: 887280.3.181_5.peg
   Rhea 14732; KEGG R01068; MetaNetX MNXR99459

9. Triose-Phosphate Isomerase, EC 5.3.1.1
   Dihydroxyacetone phosphate <-> Glyceraldehyde 3-phosphate  (cytosol)
   Genes: 887280.3.380_45.peg
   KEGG R01015; MetaNetX MNXR104918

10. D-Glyceraldehyde-3-phosphate:NADP+ oxidoreductase(phosphorylating), EC 1.2.1.13, 1.2.1.59
   Glyceraldehyde 3-phosphate + Nicotinamide adenine dinucleotide phosphate + hydrogenphosphate <-> 3-Phospho-D-glyceroyl phosphate + proton + Nicotinamide adenine dinucleotide phosphate - reduced  (cytosol)
   Genes: 887280.3.638_12.peg
   MetaNetX MNXR50925

11. Diphosphoglyceromutase, EC 5.4.2.4
   3-Phospho-D-glyceroyl phosphate <-> 2,3-bisphosphonato-D-glycerate(5-) + proton  (cytosol)
   Genes: CCO1_RS06940
   MetaNetX MNXR97765

12. Phosphoglycerate Kinase, EC 2.7.2.3
   3-Phospho-D-glycerate + ATP <-> 3-Phospho-D-glyceroyl phosphate + ADP  (cytosol)
   Genes: 887280.3.379_30.peg
   Rhea 14804; KEGG R01512; MetaNetX MNXR102538

13. Fructose-Bisphosphatase, EC 3.1.3.11
   D-Fructose 1,6-bisphosphate + Water -> D-Fructose 6-phosphate + hydrogenphosphate  (cytosol)
   Genes: 887280.3.324_8.peg
   MetaNetX MNXR99465

14. beta-D-Glucose 6-phosphate ketol-isomerase, EC 5.3.1.9
   beta-D-glucose 6-phosphate <-> D-Fructose 6-phosphate  (cytosol)
   Genes: WP_002781014.1 or CCO1_RS05045
   MetaNetX MNXR82946

15. Glucose-6-Phosphate Isomerase, EC 5.3.1.9
   D-Glucose 6-phosphate <-> D-Fructose 6-phosphate  (cytosol)
   Genes: 887280.3.761_27.peg
   MetaNetX MNXR102535

16. Phosphofructokinase, EC 2.7.1.11
   ATP + D-Tagatose 6-phosphate -> ADP + proton + D-Tagatose 1,6-biphosphate  (cytosol)
   Genes: WP_002782175.1
   MetaNetX MNXR4173

17. Phosphoglycerate Mutase, EC 5.4.2.1, 5.4.2.11, 5.4.2.12
   D-Glycerate 2-phosphate <-> 3-Phospho-D-glycerate  (cytosol)
   Genes: 887280.3.1545_34.peg
   Rhea 15904; KEGG R01518; MetaNetX MNXR102547

18. Phosphoglucomutase, EC 5.4.2.2, 5.4.2.5, 5.4.2.8
   D-Glucose 1-phosphate <-> D-Glucose 6-phosphate  (cytosol)
   Genes: CCO1_RS06940
   KEGG R08639; MetaNetX MNXR102548

19. alpha-D-Glucose 6-phosphate ketol-isomerase, EC 5.3.1.9
   D-Glucose 6-phosphate <-> beta-D-glucose 6-phosphate  (cytosol)
   Genes: WP_002781014.1 or CCO1_RS05045
   MetaNetX MNXR69084

20. D-Glyceraldehyde:NAD+ Oxidoreductase Ec:1.2.1.3
   D-Glyceraldehyde + Water + Nicotinamide adenine dinucleotide <-> D-glycerate + 2 proton + Nicotinamide adenine dinucleotide - reduced  (cytosol)
   Genes: WP_002780801.1
   MetaNetX MNXR2740

Genes: CCO1_RS05035, WP_002779507.1, CCO1_RS01615, CCO1_RS04945, WP_002782240.1, WP_002780801.1, CCO1_RS06940, 887280.3.88_3.peg, 887280.3.181_5.peg, 887280.3.324_8.peg, WP_002781014.1, CCO1_RS05045, 887280.3.638_12.peg, CCO1_RS06530, WP_002782175.1, 887280.3.761_27.peg, 887280.3.379_30.peg, 887280.3.1545_34.peg, CCO1_RS03300, 887280.3.563_36.peg, 887280.3.380_45.peg

Subsystem: Glycolysis/gluconeogenesis